# Mycolic acid biosynthesis - Campylobacter lari NCTC 11845
KEGG pathway cln00074
Organism: Campylobacter lari NCTC 11845 (Prokaryotes > Bacteria > Campylobacterota > Campylobacter)
The steps and any description are KEGG's general ones. This genome's genes are matched to them by orthology.
Class: Metabolism > Lipid metabolism

[Reactions]
Malonyl-CoA + Acyl-carrier protein => Malonyl-[acyl-carrier protein]. Malonyl-CoA + Acyl-carrier protein <=> CoA + Malonyl-[acyl-carrier protein] (R01626, EC 2.3.1.39). Catalysed by [acyl-carrier-protein] S-malonyltransferase: fabD (UPTC3659_0221).
Apo-[acyl-carrier protein] => Acyl-carrier protein. CoA + Apo-[acyl-carrier protein] <=> Adenosine 3',5'-bisphosphate + Acyl-carrier protein (R01625, EC 2.7.8.7). Catalysed by holo-[acyl-carrier protein] synthase: acpS (UPTC3659_0290).

[Other genes on the map]
acpP1 (UPTC3659_0306): acyl carrier protein [K02078]
acpP3 (UPTC3659_1530): acyl carrier protein [K02078]
